Biosynthesis of nucleotide sugars - Dolosigranulum pigrum
KEGG pathway dpm01250
Organism: Dolosigranulum pigrum (Prokaryotes > Bacteria > Bacilli > Dolosigranulum)
Derived from the reference map by orthology, which does not show that the pathway is active here.
Class: Pathway map

UDP-MurNAc biosynthesis, Fru-6P => UDP-MurNAc (module M00995, complete in this genome)
1. D-Fructose 6-phosphate => D-Glucosamine 6-phosphate. L-Glutamine + D-Fructose 6-phosphate <=> L-Glutamate + D-Glucosamine 6-phosphate (R00768, EC 2.6.1.16). Catalysed by glutamine---fructose-6-phosphate transaminase (isomerizing): glmS (FNV33_03680).
2. D-Glucosamine 6-phosphate => alpha-D-Glucosamine 1-phosphate. alpha-D-Glucosamine 1-phosphate <=> D-Glucosamine 6-phosphate (R02060, EC 5.4.2.10). Catalysed by phosphoglucosamine mutase: FNV33_08100.
3. alpha-D-Glucosamine 1-phosphate => N-Acetyl-alpha-D-glucosamine 1-phosphate. Acetyl-CoA + alpha-D-Glucosamine 1-phosphate <=> CoA + N-Acetyl-alpha-D-glucosamine 1-phosphate (R05332, EC 2.3.1.157). Catalysed by bifunctional UDP-N-acetylglucosamine pyrophosphorylase / glucosamine-1-phosphate N-acetyltransferase: glmU (FNV33_02585).
4. N-Acetyl-alpha-D-glucosamine 1-phosphate => UDP-N-acetyl-alpha-D-glucosamine. UTP + N-Acetyl-alpha-D-glucosamine 1-phosphate <=> Diphosphate + UDP-N-acetyl-alpha-D-glucosamine (R00416, EC 2.7.7.23). Catalysed by bifunctional UDP-N-acetylglucosamine pyrophosphorylase / glucosamine-1-phosphate N-acetyltransferase: glmU.
5. UDP-N-acetyl-alpha-D-glucosamine => UDP-N-acetyl-3-(1-carboxyvinyl)-D-glucosamine. Phosphoenolpyruvate + UDP-N-acetyl-alpha-D-glucosamine <=> UDP-N-acetyl-3-(1-carboxyvinyl)-D-glucosamine + Orthophosphate (R00660, EC 2.5.1.7). Catalysed by UDP-N-acetylglucosamine 1-carboxyvinyltransferase: FNV33_02295, murA (FNV33_07640).
6. UDP-N-acetyl-3-(1-carboxyvinyl)-D-glucosamine => UDP-N-acetylmuramate. UDP-N-acetylmuramate + NAD+ <=> UDP-N-acetyl-3-(1-carboxyvinyl)-D-glucosamine + NADH + H+ (R03191, EC 1.3.1.98). Catalysed by UDP-N-acetylmuramate dehydrogenase: murB (FNV33_07585). Alternatively: UDP-N-acetylmuramate + NADP+ <=> UDP-N-acetyl-3-(1-carboxyvinyl)-D-glucosamine + NADPH + H+ (R03192, EC 1.3.1.98). Catalysed by UDP-N-acetylmuramate dehydrogenase: murB.

UDP-Gal biosynthesis, Gal => UDP-Gal (module M00554, complete in this genome)
1. alpha-D-Galactose => alpha-D-Galactose 1-phosphate. ATP + alpha-D-Galactose <=> ADP + alpha-D-Galactose 1-phosphate (R01092, EC 2.7.1.6). Catalysed by galactokinase: FNV33_02320.
2. alpha-D-Galactose 1-phosphate => UDP-alpha-D-galactose. UDP-glucose + alpha-D-Galactose 1-phosphate <=> D-Glucose 1-phosphate + UDP-alpha-D-galactose (R00955, EC 2.7.7.12). Catalysed by UDPglucose--hexose-1-phosphate uridylyltransferase: galT (FNV33_08030).

UDP-Glc biosynthesis, Glc => UDP-Glc (module M00549, partly present)
1. alpha-D-Glucose => alpha-D-Glucose 6-phosphate. ATP + alpha-D-Glucose <=> ADP + alpha-D-Glucose 6-phosphate (R01786, EC 2.7.1.2). Catalysed by glucokinase: FNV33_04820, FNV33_08185.
2. alpha-D-Glucose 6-phosphate => D-Glucose 1-phosphate. D-Glucose 1-phosphate <=> alpha-D-Glucose 6-phosphate (R00959, EC 5.4.2.2). Catalysed by phosphoglucomutase: FNV33_03890.
3. D-Glucose 1-phosphate => UDP-glucose. Reaction R00289. No gene is listed for this step.

Further reactions
D-Fructose 6-phosphate <=> D-Mannose 6-phosphate. D-Mannose 6-phosphate <=> D-Fructose 6-phosphate (R00772, EC 5.3.1.8). Catalysed by mannose-6-phosphate isomerase: manA (FNV33_01070).
UDP-glucose => UDP-glucuronate. UDP-glucose + H2O + 2 NAD+ <=> UDP-glucuronate + 2 NADH + 2 H+ (R00286, EC 1.1.1.22). Catalysed by UDPglucose 6-dehydrogenase: FNV33_04265.
UDP-N-acetyl-alpha-D-glucosamine <=> UDP-N-acetyl-D-mannosamine (R00420, EC 5.1.3.14). Catalysed by UDP-N-acetylglucosamine 2-epimerase (non-hydrolysing): FNV33_04245.
UDP-glucose <=> UDP-alpha-D-galactose (R00291, EC 5.1.3.2). Catalysed by UDP-glucose 4-epimerase: galE (FNV33_04230).
D-Glucose 1-phosphate => ADP-glucose. ATP + D-Glucose 1-phosphate <=> Diphosphate + ADP-glucose (R00948, EC 2.7.7.27). Catalysed by glucose-1-phosphate adenylyltransferase: glgD (FNV33_05200), FNV33_05205.
alpha-D-Glucose 6-phosphate <=> D-Fructose 6-phosphate (R13199, EC 5.3.1.9). Catalysed by glucose-6-phosphate isomerase: FNV33_06930.
D-Fructose => D-Fructose 6-phosphate. ATP + D-Fructose <=> ADP + D-Fructose 6-phosphate (R00760, EC 2.7.1.4). Catalysed by fructokinase: FNV33_06950.

Modules complete in this genome
UDP-Gal biosynthesis, Gal => UDP-Gal (M00554)
UDP-GlcNAc biosynthesis, prokaryotes, Fru-6P => UDP-GlcNAc (M00909)
UDP-MurNAc biosynthesis, Fru-6P => UDP-MurNAc (M00995)
